Primary amine metabolism in Escherichia coli KTE126
Subsystem of AGORA2 Escherichia coli KTE126, a genome-scale metabolic model of Escherichia coli KTE126, version 2.01. It holds 4 reactions and 5 genes.

1. N-Methyl-2-oxoglutaramate methylamidohydrolase (MOGMAH)
   H2O + N-Methyl-2-oxoglutaramate <=> 2-Oxoglutarate + methylammonium  (cytosol)
   Genes: A1YC_RS01465

2. Octopamine hydro-lyase (deaminating) (OPMNHL)
   p-Hydroxyphenylethanolamine <=> (4-hydroxyphenyl)acetaldehyde + Ammonium  (cytosol)
   Genes: A1YC_RS06360 or WP_001529341.1

3. NADH:trimethylamine-N-oxide oxidoreductase, irreversible (FTMAORi)
   FAD + H2O + trimethylamine => FADH2 + H+ + Trimethylamine N-oxide  (cytosol)
   Genes: A1YC_RS08485 or A1YC_RS12830

4. NADH:trimethylamine-N-oxide oxidorductase, irreversible (NTMAORi)
   2 H+ + NADH + Trimethylamine N-oxide => H2O + NAD+ + trimethylamine  (cytosol)
   Genes: A1YC_RS08485 or A1YC_RS12830